Path2Models BMID000000142404: Citrate cycle (TCA cycle)
Organism: Thermobacillus composti (strain DSM 18247 / JCM 13945 / KWC4)
25 reactions and 26 genes.
The model assigns no subsystems; reactions are grouped by the KEGG pathway of their KEGG reaction, so a group may be only a fragment of its pathway. Arrows are two-way because the pipeline did not curate directions.

1. oxalosuccinate carboxy-lyase (2-oxoglutarate-forming) (MNXR5404_i), EC 1.1.1.41, 1.1.1.42, 4.1.1.-
   H(+) + oxalatosuccinate(3-) ⇌ CO(2) + 2-oxoglutarate  (intracellular)
   Genes: Theco_2613
   KEGG R00268

2. 2-oxoglutarate:ferredoxin oxidoreductase (decarboxylating) (MNXR3972_i), EC 1.2.7.3
   2 H(+) + CO(2) + 2 reduced ferredoxin + succinyl-CoA(5-) ⇌ CoA + 2 oxidized ferredoxin + 2-oxoglutarate  (intracellular)
   Genes: Theco_2019 or Theco_2020 or Theco_1716 or Theco_1958
   KEGG R01197

3. Isocitrate:NAD+ oxidoreductase (decarboxylating) (MNXR31728_i), EC 1.1.1.286, 1.1.1.41
   NAD(+) + isocitrate(3-) ⇌ NADH(2-) + CO(2) + 2-oxoglutarate  (intracellular)
   Genes: Theco_2613
   KEGG R00709

4. R00621 (MNXR59171_i), EC 1.2.4.2
   2 H(+) + 2-oxoglutarate + Thiamine diphosphate ⇌ CO(2) + 3-Carboxy-1-hydroxypropyl-ThPP  (intracellular)
   Genes: Theco_1716 or Theco_1958 or Theco_2019 or Theco_2020
   KEGG R00621

5. R03316 (MNXR59473_i), EC 1.2.4.2
   [Dihydrolipoyllysine-residue succinyltransferase] S-succinyldihydrolipoyllysine + Thiamine diphosphate ⇌ 3-Carboxy-1-hydroxypropyl-ThPP + Enzyme N6-(lipoyl)lysine  (intracellular)
   Genes: Theco_1716 or Theco_1958 or Theco_2019 or Theco_2020
   KEGG R03316

6. R03270 (MNXR59470_i), EC 1.2.4.1
   H(+) + [Dihydrolipoyllysine-residue acetyltransferase] S-acetyldihydrolipoyllysine + Thiamine diphosphate ⇌ 2-Hydroxyethyl-ThPP + Enzyme N6-(lipoyl)lysine  (intracellular)
   Genes: Theco_1718 or Theco_1719 or Theco_1716 or Theco_1717 or Theco_1958 or Theco_1702 or Theco_1703
   KEGG R03270

7. pyruvate:thiamin diphosphate acetaldehydetransferase (decarboxylating) (MNXR59103_i), EC 1.2.4.1, 2.2.1.6, 4.1.1.1
   H(+) + H(+) + pyruvate + Thiamine diphosphate ⇌ CO(2) + 2-Hydroxyethyl-ThPP  (intracellular)
   Genes: Theco_1718 or Theco_1719 or Theco_1015 or Theco_1016 or Theco_1716 or Theco_1717 or Theco_1958 or Theco_1702 or Theco_1703
   KEGG R00014

8. pyruvate:ferredoxin 2-oxidoreductase (CoA-acetylating) (MNXR56605_i), EC 1.2.7.-, 1.2.7.1
   H(+) + CO(2) + reduced ferredoxin + acetyl-CoA(4-) ⇌ CoA + oxidized ferredoxin + pyruvate  (intracellular)
   Genes: Theco_1702 or Theco_1703 or Theco_1716 or Theco_1717 or Theco_1718 or Theco_1719 or Theco_1958 or Theco_3255
   KEGG R01196

9. ATP:oxaloacetate carboxy-lyase (transphosphorylating;phosphoenolpyruvate-forming) (MNXR4383_i), EC 4.1.1.49
   CO(2) + ADP + phosphoenolpyruvate ⇌ ATP + oxaloacetate  (intracellular)
   Genes: Theco_0339
   KEGG R00341

10. acetyl-CoA:oxaloacetate C-acetyltransferase (thioester-hydrolysing) (MNXR1298_i), EC 2.3.3.1, 2.3.3.3, 4.1.3.7
   H2O + acetyl-CoA(4-) + oxaloacetate ⇌ H(+) + CoA + citrate  (intracellular)
   Genes: Theco_2614
   KEGG R00351

11. citrate hydro-lyase (cis-aconitate-forming) (MNXR443_i), EC 4.2.1.3, 4.2.1.4
   H2O + cis-aconitate(3-) ⇌ citrate  (intracellular)
   Genes: Theco_3031
   KEGG R01325

12. acetyl-CoA:oxaloacetate C-acetyltransferase [(pro-S)-carboxymethyl-forming, ADP-phosphorylating] (MNXR389_i), EC 2.3.3.8, 4.1.3.6
   CoA + citrate + ATP ⇌ acetyl-CoA(4-) + oxaloacetate + ADP + phosphate  (intracellular)
   Genes: Theco_2614
   KEGG R00352

13. acetyl-CoA:enzyme N6-(dihydrolipoyl)lysine S-acetyltransferase (MNXR15075_i), EC 2.3.1.12
   dihydrolipoylprotein + acetyl-CoA(4-) ⇌ CoA + [Dihydrolipoyllysine-residue acetyltransferase] S-acetyldihydrolipoyllysine  (intracellular)
   Genes: Theco_1717 or Theco_1716 or Theco_1718 or Theco_1719 or Theco_1958 or Theco_1702 or Theco_1703
   KEGG R02569

14. (S)-malate:NAD+ oxidoreductase (MNXR3464_i), EC 1.1.1.299, 1.1.1.37, 1.1.1.38
   H(+) + NADH(2-) + oxaloacetate ⇌ NAD(+) + (S)-malate  (intracellular)
   Genes: Theco_2612
   KEGG R00342

15. (S)-malate hydro-lyase (fumarate-forming) (MNXR2338_i), EC 4.2.1.2
   H2O + fumarate(2-) ⇌ (S)-malate  (intracellular)
   Genes: Theco_1294
   KEGG R01082

16. enzyme N6-(dihydrolipoyl)lysine:NAD+ oxidoreductase (MNXR60456_i), EC 1.8.1.4
   H(+) + NADH(2-) + Enzyme N6-(lipoyl)lysine ⇌ dihydrolipoylprotein + NAD(+)  (intracellular)
   Genes: Theco_1716 or Theco_1958 or Theco_2019 or Theco_2020 or Theco_1955 or Theco_1956 or Theco_1957 or Theco_1717 or Theco_1718 or Theco_1719 or Theco_1702 or Theco_1703
   KEGG R07618

17. succinyl-CoA:enzyme N6-(dihydrolipoyl)lysine S-succinyltransferase (MNXR15076_i), EC 2.3.1.61
   dihydrolipoylprotein + succinyl-CoA(5-) ⇌ CoA + [Dihydrolipoyllysine-residue succinyltransferase] S-succinyldihydrolipoyllysine  (intracellular)
   Genes: Theco_1716 or Theco_1958 or Theco_2019 or Theco_2020
   KEGG R02570

18. GTP:oxaloacetate carboxy-lyase (adding GTP;phosphoenolpyruvate-forming) (MNXR55831_i), EC 4.1.1.32
   H(+) + oxaloacetate + GTP ⇌ CO(2) + GDP(2-) + phosphoenolpyruvate  (intracellular)
   Genes: Theco_0339
   KEGG R00431

19. ITP:oxaloacetate carboxy-lyase (adding ITP; phosphoenolpyruvate-forming) (MNXR57656_i), EC 4.1.1.32, 4.1.1.49
   H(+) + CO(2) + phosphoenolpyruvate + IDP ⇌ ITP(3-) + oxaloacetate  (intracellular)
   Genes: Theco_0339
   KEGG R00726

20. Succinate:CoA ligase (IDP-forming) (MNXR59181_i), EC 6.2.1.4
   H(+) + phosphate + IDP + succinyl-CoA(5-) ⇌ CoA + succinate(2-) + ITP(3-)  (intracellular)
   Genes: Theco_2115 or Theco_2116
   KEGG R00727

21. Succinate:CoA ligase (ADP-forming) (MNXR4958_i), EC 6.2.1.4, 6.2.1.5
   ADP + phosphate + succinyl-CoA(5-) ⇌ CoA + succinate(2-) + ATP  (intracellular)
   Genes: Theco_2115 or Theco_2116
   KEGG R00405

22. Succinate:CoA ligase (GDP-forming) (MNXR55927_i), EC 6.2.1.4
   H(+) + CoA + succinate(2-) + GTP ⇌ GDP(2-) + phosphate + succinyl-CoA(5-)  (intracellular)
   Genes: Theco_2115 or Theco_2116
   KEGG R00432

23. Succinate:ubiquinone oxidoreductase (MNXR35686_i), EC 1.3.5.1
   succinate(2-) + Ubiquinone ⇌ Ubiquinol + fumarate(2-)  (intracellular)
   Genes: Theco_2721 or Theco_2722 or Theco_2723
   KEGG R02164

24. Isocitrate:NADP+ oxidoreductase (MNXR35657_i), EC 1.1.1.42
   H(+) + oxalatosuccinate(3-) + NADPH ⇌ NADP(+) + isocitrate(3-)  (intracellular)
   Genes: Theco_2613
   KEGG R01899

25. isocitrate hydro-lyase (cis-aconitate-forming) (MNXR30609_i), EC 4.2.1.3
   H2O + cis-aconitate(3-) ⇌ isocitrate(3-)  (intracellular)
   Genes: Theco_3031
   KEGG R01900

Genes: Theco_1718, Theco_1719, Theco_1015, Theco_1016, Theco_1716, Theco_1717, Theco_1958, Theco_1702, Theco_1703, Theco_2019, Theco_2020, Theco_1955, Theco_1956, Theco_1957, Theco_3255, Theco_2115, Theco_2116, Theco_2613, Theco_1294, Theco_3031, Theco_2614, Theco_2612, Theco_0339, Theco_2721, Theco_2722, Theco_2723